Phenylalanine metabolism in an organism or community that the file does not name
Subsystem of S57_minglc_871_04-11-2021 (andreas-wagner-uzh/community-assembly-2022), a genome-scale metabolic model of an organism or community that the file does not name. It holds 10 reactions.
The model file names no subsystems; reactions are grouped by the subsystem or pathway that their identifiers have in BiGG, VMH, KEGG or MetaCyc, so a group may be only a fragment of its pathway.

reaction | equation | compartment | EC | gene rule | PMID
R07222: phenylacetyl-CoA:quinone oxidoreductase | H2O + 2 Chinone + phaccoa -> 2 Quinol + Phenylglyoxylyl-CoA | cytosol | - | - | -
R01424: N-Benzoylglycine amidohydrolase | Glycine + Benzoate -> H2O + Hippurate | cytosol | - | - | -
R00686: L-Phenylalanine racemase (ATP-hydrolysing) | H2O + ATP + L-Phenylalanine <-> PPi + AMP + D-Phenylalanine | cytosol | - | - | -
R00698: L-Phenylalanine:oxygen 2-oxidoreductase (decarboxylating) | O2 + L-Phenylalanine -> H2O + CO2 + 2-Phenylacetamide | cytosol | - | - | -
R06788: 2,3-dihydroxycinnamate 1,2-dioxygenase | O2 + dhcinnm -> hkntd | cytosol | - | - | -
R06942: (3S)-3-hydroxyacyl-CoA hydro-lyase | H2O + 23dhacoa -> 3hadpcoa | cytosol | - | - | -
R03709: 3-(2-Hydroxyphenyl)propanoate:NAD+ oxidoreductase | NADH + H+ + trans-2-Hydroxycinnamate -> NAD + Melilotate | cytosol | - | - | -
R01370: Phenyllactate:NAD+ oxidoreductase | NAD + PLCT <-> NADH + H+ + phpyr | cytosol | - | - | -
R02450: Phenylglyoxylate:NAD+ oxidoreductase | NAD + CoA + Benzoylformate -> NADH + CO2 + H+ + Benzoyl-CoA | cytosol | - | - | -
R05487: rxn03783 | NADH + O2 + H+ + pac -> H2O + NAD + 2-Hydroxyphenylacetate | cytosol | - | - | -